One subsystem of EMBL GEMs Wolbachia endosymbiont of Trichogramma pretiosum wTpre, a genome-scale metabolic model of Wolbachia endosymbiont of Trichogramma pretiosum wTpre: 4 reactions and 1 gene.
The model file names no subsystems; reactions are grouped by the subsystem or pathway that their identifiers have in BiGG, VMH, KEGG or MetaCyc, so a group may be only a fragment of its pathway.

reaction | equation | compartment | EC | gene rule | PMID
Chorismate mutase | Chorismate -> Prephenate | cytosol | 5.4.99.5 | - | -
Prephenate dehydratase | H+ + Prephenate -> CO2 + H2O + Phenylpyruvate | cytosol | 4.2.1.91 | - | -
Phenylalanine transaminase | 2-Oxoglutarate + L-Phenylalanine <-> L-Glutamate + Phenylpyruvate | cytosol | 2.6.1.9 | WP_068652045.1 | -
Tyrosine transaminase | 2-Oxoglutarate + L-Tyrosine <-> 3-(4-Hydroxyphenyl)pyruvate + L-Glutamate | cytosol | 2.6.1.1, 2.6.1.5, 2.6.1.57 | WP_068652045.1 | -

Subsystem: Tyrosine, Tryptophan, and Phenylalanine Metabolism